SRR22360833_bin.13 (ParkinsonLab/Chicken_microbiome): S-methyl-5-thio-alpha-D-ribose 1-phosphate degradation III
Organism: an organism or community that the file does not name
3 reactions and 1 gene.

reaction | equation | compartment | EC | gene rule | PMID
rxn00453_c0: O-acetyl-L-homoserine:methanethiol 3-amino-3-carboxypropyltransferase | MTTL + O-Acetyl-L-homoserine -> H+ + Acetate + L-Methionine | cytosol | 2.5.1.49 | k141_172060_3061_4317 | -
rxn00952_c0: O-acetyl-L-homoserine:hydrogen sulfide S-(3-amino-3-carboxypropyl)transferase | O-Acetyl-L-homoserine + H2S -> Acetate + Homocysteine | cytosol | 2.5.1.49 | k141_172060_3061_4317 | -
rxn05733_c0: O3-acetyl-L-serine:thiosulfate 2-amino-2-carboxyethyltransferase (reducing, L-cysteine-forming) | O-Acetyl-L-serine + H2S2O3 + trdrd -> H+ + Acetate + L-Cysteine + trdox + Sulfite | cytosol | 2.5.1.49 | k141_172060_3061_4317 | -